Pathway: Exopolysaccharide biosynthesis - Corynebacterium ulcerans BR-AD22
KEGG pathway cul00543
Organism: Corynebacterium ulcerans BR-AD22 (Prokaryotes > Bacteria > Actinomycetota > Corynebacterium)
Derived from the reference map by orthology, which does not show that the pathway is active here.
Class: Metabolism > Glycan biosynthesis and metabolism

Extracellular polysaccharides or exopolysaccharides (EPS) are diverse macromolecules synthesized by microorganisms and secreted into the surrounding environment. Major parts of biofilms for bacterial communities are formed by exopolysaccharides, such as colonic acid, alginate, Psl polysaccharide, poly-N-acetyl-glucosamine and vibrio polysaccharide. Other examples of EPSs include amylovoran and stewartan in plant-pathogenic bacteria, as well as industrially used xanthan.

## Genes
  rfe (CULC22_00902): undecaprenyl-phosphate alpha-N-acetylglucosaminyltransferase [K02851; EC 2.7.8.33, 2.7.8.35]
  cysE (CULC22_01875): Serine acetyltransferase [K00640; EC 2.3.1.30]
